Path2Models BMID000000141797: Tetracycline biosynthesis
Organism: Streptococcus uberis (strain ATCC BAA-854 / 0140J)
1 reaction and 4 genes.
The model assigns no subsystems; reactions are grouped by the KEGG pathway of their KEGG reaction, so a group may be only a fragment of its pathway. Arrows are two-way because the pipeline did not curate directions.

1. Acetyl-CoA:carbon-dioxide ligase (ADP-forming) (MNXR358_i), EC 6.4.1.2
   H(+) + malonyl-CoA(5-) + ADP + phosphate ⇌ acetyl-CoA(4-) + ATP + bicarbonate  (intracellular)
   Genes: SUB1490 or SUB1491 or SUB1492 or SUB1494

Genes: SUB1490, SUB1491, SUB1492, SUB1494